Lactobacillus delbrueckii subsp. bulgaricus ATCC BAA-365 (Tjmoutinho/Lactobacillus): Pentose phosphate pathway
Organism: Lactobacillus delbrueckii subsp. bulgaricus
10 reactions and 11 genes.
The model file names no subsystems; reactions are grouped by the subsystem or pathway that their identifiers have in BiGG, VMH, KEGG or MetaCyc, so a group may be only a fragment of its pathway.

1. ATP:D-ribose 5-phosphotransferase (rxn00772_c), EC 2.7.1.15
   ATP + D-Ribose ⇌ ADP + H+ + ribose-5-phosphate  (cytosol)
   Genes: 321956_._7_._peg_._1548 or 321956_._7_._peg_._469

2. ATP:D-ribose-5-phosphate diphosphotransferase (rxn00770_c), EC 2.7.6.1
   ATP + ribose-5-phosphate ⇌ AMP + H+ + PRPP  (cytosol)
   Genes: 321956_._7_._peg_._156 or 321956_._7_._peg_._305

3. ATP:(R)-glycerate 2-phosphotransferase (rxn08647_c), EC 2.7.1.-, 2.7.1.165, 2.7.1.31
   ATP + Glycerate ⇌ ADP + H+ + 2-Phospho-D-glycerate  (cytosol)
   Genes: 321956_._7_._peg_._34

4. Deoxyribokinase (rxn01987_c), EC 2.7.1.15
   ADP + H+ + deoxyribose-5-phosphate ⇌ ATP + Thyminose  (cytosol)
   Genes: 321956_._7_._peg_._1548 or 321956_._7_._peg_._469

5. beta-D-Glucose-6-phosphate:NADP+ 1-oxoreductase (rxn01975_c), EC 1.1.1.49
   NADP + beta-D-Glucose 6-phosphate ⇌ NADPH + H+ + 6-phospho-D-glucono-1-5-lactone  (cytosol)
   Genes: 321956_._7_._peg_._1466

6. 6-Phospho-D-glucono-1,5-lactone lactonohydrolase (rxn01476_c), EC 3.1.1.31
   H2O + 6-phospho-D-glucono-1-5-lactone → H+ + 6-Phospho-D-gluconate  (cytosol)
   Genes: 321956_._7_._peg_._522

7. 6-Phospho-D-gluconate:NADP+ 2-oxidoreductase (decarboxylating) (rxn01115_c), EC 1.1.1.351, 1.1.1.44
   NADP + 6-Phospho-D-gluconate → NADPH + CO2 + D-Ribulose5-phosphate  (cytosol)
   Genes: 321956_._7_._peg_._1932

8. D-Ribulose-5-phosphate 3-epimerase (rxn01116_c), EC 5.1.3.1
   D-Ribulose5-phosphate ⇌ D-Xylulose5-phosphate  (cytosol)
   Genes: 321956_._7_._peg_._470 or 321956_._7_._peg_._1755

9. D-Xylulose 5-phosphate D-glyceraldehyde-3-phosphate-lyase (adding phosphate; acetyl-phosphate-forming) (rxn01187_c), EC 4.1.2.22, 4.1.2.9
   Phosphate + D-Xylulose5-phosphate → H2O + Glyceraldehyde3-phosphate + Acetylphosphate  (cytosol)
   Genes: 321956_._7_._peg_._474

10. D-ribose-5-phosphate aldose-ketose-isomerase (rxn00777_c), EC 5.3.1.6
   D-Ribulose5-phosphate → ribose-5-phosphate  (cytosol)

Genes: 321956_._7_._peg_._1548, 321956_._7_._peg_._469, 321956_._7_._peg_._470, 321956_._7_._peg_._1755, 321956_._7_._peg_._34, 321956_._7_._peg_._522, 321956_._7_._peg_._156, 321956_._7_._peg_._305, 321956_._7_._peg_._1932, 321956_._7_._peg_._474, 321956_._7_._peg_._1466